A KEGG organism pathway
Organism: Vibrio cholerae O1 MJ-1236 (Prokaryotes > Bacteria > other Gammaproteobacteria > Vibrio)
Projected from a reference pathway through KEGG orthologs, so not all of it need apply to this organism.

[Genes]
  VCD_002042: peptidyl-prolyl cis-trans isomerase PpiA precursor [K03767; EC 5.2.1.8]

The pathway described above: Viral life cycle - HIV-1 - Vibrio cholerae O1 MJ-1236
KEGG pathway vcj03250
Class: Genetic Information Processing > Information processing in viruses
